A KEGG organism pathway
Organism: Clostridium sp. MF28 (Prokaryotes > Bacteria > Clostridia > Clostridium)
Genes are placed on KEGG's reference pathway by orthology. The organism may not use every step.
Only part of this genome's gene assignments is listed here.

Genes:
  AXY43_23760: ATP-dependent DNA helicase RecQ [K03654; EC 5.6.2.4]
  AXY43_02735: AAA family ATPase [K03657; EC 5.6.2.4]

Name of this pathway: Homologous recombination - Clostridium sp. MF28
KEGG pathway clom03440
Class: Genetic Information Processing > Replication and repair
